Streptomycin biosynthesis in an organism or community that the file does not name
Subsystem of AAA028I14 (celawson87/reverseEcology), a genome-scale metabolic model of an organism or community that the file does not name. It holds 4 reactions and 4 genes.
The model file names no subsystems; reactions are grouped by the subsystem or pathway that their identifiers have in BiGG, VMH, KEGG or MetaCyc, so a group may be only a fragment of its pathway.

- Glucose-1-phosphate + TTP ⇌ dTDPglucose + PPi in the cytosol. dTTP:alpha-D-glucose-1-phosphate thymidylyltransferase (EC 2.7.7.24), encoded by AAA028I14_CDS_945.
- dTDPglucose → H2O + dTDP-4-oxo-6-deoxy-D-glucose in the cytosol. dTDPglucose 4,6-hydro-lyase (EC 4.2.1.46), encoded by AAA028I14_CDS_946.
- Inositol 3-phosphate + H2O → Phosphate + H+ + L-Inositol in the cytosol. 1D-myo-Inositol 3-phosphate phosphahydrolase (EC 3.1.3.25), encoded by AAA028I14_CDS_898.
- NAD + L-Inositol ⇌ H+ + NADH + 2-Inosose in the cytosol. myo-Inositol:NAD+ 2-oxidoreductase (EC 1.1.1.18), encoded by AAA028I14_CDS_1254.

Genes: AAA028I14_CDS_945, AAA028I14_CDS_898, AAA028I14_CDS_1254, AAA028I14_CDS_946